Cardiolipin Biosynthesis CL(20:2(11Z,14Z)/20:2(11Z,14Z)/20:4(5Z,8Z,11Z,14Z)/14:0) (SMP0329707)

Organism: Mus musculus
Category: Metabolite Pathway / Metabolic

Summary:
Cardiolipin (CL) is an important component of the inner mitochondrial membrane where it constitutes about 20% of the total lipid composition. It is essential for the optimal function of numerous enzymes that are involved in mitochondrial energy metabolism (Wikipedia). Cardiolipin biosynthesis occurs mainly in the mitochondria, but there also exists an alternative synthesis route for CDP-diacylglycerol that takes place in the endoplasmic reticulum. This second route may supplement this pathway. All membrane-localized enzymes are coloured dark green in the image. First, dihydroxyacetone phosphate (or glycerone phosphate) from glycolysis is used by the cytosolic enzyme glycerol-3-phosphate dehydrogenase [NAD(+)] to synthesize sn-glycerol 3-phosphate. Second, the mitochondrial outer membrane enzyme glycerol-3-phosphate acyltransferase esterifies an acyl-group to the sn-1 position of sn-glycerol 3-phosphate to form 1-acyl-sn-glycerol 3-phosphate (lysophosphatidic acid or LPA). Third, the enzyme 1-acyl-sn-glycerol-3-phosphate acyltransferase converts LPA into phosphatidic acid (PA or 1,2-diacyl-sn-glycerol 3-phosphate) by esterifying an acyl-group to the sn-2 position of the glycerol backbone. PA is then transferred to the inner mitochondrial membrane to continue cardiolipin synthesis. Fourth, magnesium-dependent phosphatidate cytidylyltransferase catalyzes the conversion of PA into CDP-diacylglycerol. Fifth, CDP-diacylglycerol--glycerol-3-phosphate 3-phosphatidyltransferase synthesizes phosphatidylglycerophosphate (PGP). Sixth, phosphatidylglycerophosphatase and protein-tyrosine phosphatase dephosphorylates PGP to form phosphatidylglycerol (PG). Last, cardiolipin synthase catalyzes the synthesis of cardiolipin by transferring a phosphatidyl group from a second CDP-diacylglycerol to PG. It requires a divalent metal cation cofactor.

References:
PMID 3027100, PMID 3755721, PMID 3015943, PMID 1721057, PMID 16682971, PMID 16141072